One subsystem of BL7 (wtscott31/megasphaera-mjr8396c-gem), a genome-scale metabolic model of an organism or community that the file does not name: 15 reactions and 5 genes.

- L-Malate <-> H2O + Fumarate in the cytosol. (S)-malate hydro-lyase (fumarate-forming) (EC 4.2.1.2), encoded by APHX01000005_1_27 or APHX01000051_1_9 or APHX01000053_1_11. KEGG R01082; MetaNetX MNXR99705.
- Citrate <-> Isocitrate in the cytosol. citrate hydroxymutase (EC 4.2.1.3), encoded by APHX01000028_1_23. KEGG R01324; MetaNetX MNXR95384.
- NADP + Isocitrate -> CO2 + NADPH + 2-Oxoglutarate in the cytosol. Isocitrate:NADP+ oxidoreductase (decarboxylating) (EC 1.1.1.42), encoded by APHX01000028_1_25. KEGG R00267; MetaNetX MNXR100781.
- NADP + Isocitrate <-> H+ + NADPH + Oxalosuccinate in the cytosol. Isocitrate:NADP+ oxidoreductase (decarboxylating) (EC 1.1.1.42), encoded by APHX01000028_1_25. KEGG R01899; MetaNetX MNXR105340.
- H+ + Oxalosuccinate -> CO2 + 2-Oxoglutarate in the cytosol. oxalosuccinate carboxy-lyase (2-oxoglutarate-forming) (EC 1.1.1.42), encoded by APHX01000028_1_25. KEGG R00268; MetaNetX MNXR105305.
- NADP + D-threo-Isocitric acid <-> H+ + NADPH + Oxalosuccinate in the cytosol. Isocitrate:NADP+ oxidoreductase (EC 1.1.1.42), encoded by APHX01000028_1_25.
- NADP + D-erythro-Isocitric acid <-> H+ + NADPH + Oxalosuccinate in the cytosol. Isocitrate:NADP+ oxidoreductase (EC 1.1.1.42), encoded by APHX01000028_1_25.
- Isocitrate <-> H2O + cis-Aconitate in the cytosol. isocitrate hydro-lyase (cis-aconitate-forming) (EC 4.2.1.3), encoded by APHX01000028_1_23. KEGG R01900; MetaNetX MNXR95387.
- Citrate <-> H2O + cis-Aconitate in the cytosol. citrate hydro-lyase (cis-aconitate-forming) (EC 4.2.1.3), encoded by APHX01000028_1_23. KEGG R01325; MetaNetX MNXR95386.
- D-threo-Isocitric acid <-> H2O + cis-Aconitate in the cytosol. isocitrate hydro-lyase (cis-aconitate-forming) (EC 4.2.1.3), encoded by APHX01000028_1_23.
- D-erythro-Isocitric acid <-> H2O + cis-Aconitate in the cytosol. isocitrate hydro-lyase (cis-aconitate-forming) (EC 4.2.1.3), encoded by APHX01000028_1_23.
- Citrate <-> D-threo-Isocitric acid in the cytosol. citrate hydroxymutase (EC 4.2.1.3), encoded by APHX01000028_1_23.
- NADP + D-threo-Isocitric acid -> CO2 + NADPH + 2-Oxoglutarate in the cytosol. Isocitrate:NADP+ oxidoreductase (decarboxylating) (EC 1.1.1.42), encoded by APHX01000028_1_25.
- Citrate <-> D-erythro-Isocitric acid in the cytosol. citrate hydroxymutase (EC 4.2.1.3), encoded by APHX01000028_1_23.
- NADP + D-erythro-Isocitric acid -> CO2 + NADPH + 2-Oxoglutarate in the cytosol. Isocitrate:NADP+ oxidoreductase (decarboxylating) (EC 1.1.1.42), encoded by APHX01000028_1_25.

Subsystem: TCA cycle VI (Helicobacter)